One subsystem of blankName (JBiaggi/GECKO), a genome-scale metabolic model of Yarrowia lipolytica CLIB122: 13 reactions and 41 genes.

reaction | equation | compartment | EC | gene rule | PMID
inorganic diphosphatase | diphosphate + H2O + 0.035078 prot_Q6CC75 → H+_p+1 + 2 phosphate | cytoplasm | - | YALI0C11803g | -
ATP synthase | 4 H+_p+1 [cytoplasm] + ADP [mitochondrion] + phosphate [mitochondrion] → H2O [mitochondrion] + 3 H+_p+1 [mitochondrion] + ATP [mitochondrion] | several | - | NP_075432 and NP_075433 and NP_075437 and YALI0F03179g and YALI0F02893g and YALI0D22022g and YALI0D12584g and YALI0D11814g and YALI0B06831g and YALI0F04774g and YALI0B03982g and YALI0D17490g and YALI0F20306g and YALI0E32164g | -
ferrocytochrome-c:oxygen oxidoreductase | 2 H+_p+1 [mitochondrion] + 4 ferrocytochrome c [mitochondrion] + oxygen [mitochondrion] → 2 H+_p+1 [cytoplasm] + 4 ferricytochrome c [mitochondrion] + 2 H2O [mitochondrion] | several | - | YALI0D18568g and NP_075438 and NP_075434 and YALI0F04114g and YALI0E19723g and YALI0F03201g and YALI0E10144g and YALI0E16709g and YALI0F04103g and YALI0E12628g and YALI0D09273g and YALI0F03567g | -
ATP synthase | 4 H+_p+1 [cytoplasm] + ADP [mitochondrion] + phosphate [mitochondrion] + 0.300311 prot_B5FVB8 [cytoplasm] → H2O [mitochondrion] + 3 H+_p+1 [mitochondrion] + ATP [mitochondrion] | several | - | YALI0B21527g | -
ferrocytochrome-c:oxygen oxidoreductase | 2 ferricytochrome c [mitochondrion] + 1.5 H+_p+1 [mitochondrion] + ubiquinol-6 [mitochondrion] → 1.5 H+_p+1 [cytoplasm] + 2 ferrocytochrome c [mitochondrion] + ubiquinone-6 [mitochondrion] | several | - | NP_075443 and YALI0A14806g and YALI0E34037g and YALI0A02915g and YALI0F24673g and YALI0B01540g and YALI0C12210g and YALI0F01771g and YALI0A17468g and YALI0F08613g and YALI0D09273g | -
NADH dehydrogenase, cytosolic/mitochondrial | H+_p+1 [cytoplasm] + NADH [cytoplasm] + ubiquinone-6 [mitochondrion] + 7.44894 prot_F2Z699 [cytoplasm] → NAD [cytoplasm] + ubiquinol-6 [mitochondrion] | several | - | YALI0F25135g | -
ferrocytochrome-c:hydrogen-peroxide oxidoreductase | 2 ferrocytochrome c [mitochondrion] + hydrogen peroxide [mitochondrion] + 0.00522861 prot_Q6C0Z6 [cytoplasm] + 0.00166097 prot_Q6C9Q0 [cytoplasm] → 2 ferricytochrome c [mitochondrion] + 2 H2O [mitochondrion] | several | - | YALI0D09273g and YALI0F20504g | -
NADH:ubiquinone oxidoreductase | H+_p+1 [mitochondrion] + NADH [mitochondrion] + ubiquinone-6 [mitochondrion] + 7.44894 prot_F2Z699 [cytoplasm] → NAD [mitochondrion] + ubiquinol-6 [mitochondrion] | several | - | YALI0F25135g | - Closed in the default model.
NADH dehydrogenase (complex I) | 5 H+_p+1 [mitochondrion] + NADH [mitochondrion] + ubiquinone-6 [mitochondrion] → 4 H+_p+1 [cytoplasm] + NAD [mitochondrion] + ubiquinol-6 [mitochondrion] | several | - | - | -
inorganic diphosphatase | diphosphate + H2O + 0.0343376 prot_Q6C1T4 → H+_p+1 + 2 phosphate | cytoplasm | - | YALI0F13541g | -
inorganic diphosphatase | diphosphate [mitochondrion] + H2O [mitochondrion] + 0.035078 prot_Q6CC75 [cytoplasm] → H+_p+1 [mitochondrion] + 2 phosphate [mitochondrion] | several | - | YALI0C11803g | -
inorganic diphosphatase | diphosphate [mitochondrion] + H2O [mitochondrion] + 0.0343376 prot_Q6C1T4 [cytoplasm] → H+_p+1 [mitochondrion] + 2 phosphate [mitochondrion] | several | - | YALI0F13541g | -
FAD:ubiquinone oxidoreductase | ubiquinone-6 + FADH2 → ubiquinol-6 + FAD | mitochondrion | - | - | -

Genes: NP_075432, NP_075433, NP_075437, YALI0F03179g, YALI0F02893g, YALI0D22022g, YALI0D12584g, YALI0D11814g, YALI0B06831g, YALI0F04774g, YALI0B03982g, YALI0D17490g, YALI0F20306g, YALI0E32164g, YALI0B21527g, YALI0D09273g, YALI0F20504g, YALI0D18568g, NP_075438, NP_075434, YALI0F04114g, YALI0E19723g, YALI0F03201g, YALI0E10144g, YALI0E16709g, YALI0F04103g, YALI0E12628g, YALI0F03567g, NP_075443, YALI0A14806g, YALI0E34037g, YALI0A02915g, YALI0F24673g, YALI0B01540g, YALI0C12210g, YALI0F01771g, YALI0A17468g, YALI0F08613g, YALI0C11803g, YALI0F13541g, YALI0F25135g

Subsystem: Oxidative phosphorylation